A KEGG organism pathway
Organism: Bacillus sp. B25(2016b) (Prokaryotes > Bacteria > Bacilli > Bacillus)
The steps and any description are KEGG's general ones. This genome's genes are matched to them by orthology.
Only part of this genome's gene assignments is listed here.

## Reactions
  5-Amino-6-(5'-phospho-D-ribitylamino)uracil => 5-Amino-6-(1-D-ribitylamino)uracil. 5-Amino-6-(5'-phospho-D-ribitylamino)uracil + H2O <=> 5-Amino-6-(1-D-ribitylamino)uracil + Orthophosphate (R07280, EC 3.1.3.104). Catalysed by 5-amino-6-(5-phospho-D-ribitylamino)uracil phosphatase: BAQ53_05530.

Name of this pathway: Riboflavin metabolism - Bacillus sp. B25(2016b)
KEGG pathway babz00740
Class: Metabolism > Metabolism of cofactors and vitamins
